Generic genome-scale metabolic model of Homo sapiens (saracardoso/Metabolic_Models): Transport reactions (part 20 of 20)
Organism: Homo sapiens
4035 reactions and 586 genes.

3896. Transport of 1-Linoleoylglycerophosphocholine (Delta 9, 12), Vescicular, EC 3.6.3.44, 3.6.3.1
   1-Linoleoylglycerophosphocholine (Delta 9,12) [extracellular] -> 1-Linoleoylglycerophosphocholine (Delta 9,12) [cytosol]
   Evidence: PMID 10856719

3897. Transport of 1-Myristoylglycerophosphocholine, EC 3.6.3.44, 3.6.3.1
   ATP [cytosol] + H2O [cytosol] + 1-Myristoylglycerophosphocholine [cytosol] -> ADP [cytosol] + H+ [cytosol] + Pi [cytosol] + 1-Myristoylglycerophosphocholine [extracellular]
   Genes: ABCB4 or ATP8B1 or ATP8B2 or ABCA1 or ATP10A
   Evidence: PMID 9070263, 11355874, 25947375

3898. Transport of 1-Myristoylglycerophosphocholine, Vescicular
   1-Myristoylglycerophosphocholine [extracellular] -> 1-Myristoylglycerophosphocholine [cytosol]
   Evidence: PMID 10856719

3899. Transport of 1-Pentadecanoylglycerophosphocholine, Sn1-Lpc (15:0), EC 3.6.3.44, 3.6.3.1
   ATP [cytosol] + H2O [cytosol] + 1-Pentadecanoylglycerophosphocholine, Sn1-Lpc (15:0) [cytosol] -> ADP [cytosol] + H+ [cytosol] + Pi [cytosol] + 1-Pentadecanoylglycerophosphocholine, Sn1-Lpc (15:0) [extracellular]
   Genes: ABCB4 or ATP8B1 or ATP8B2 or ABCA1 or ATP10A
   Evidence: PMID 9070263, 11355874, 25947375

3900. Transport of 1-Pentadecanoylglycerophosphocholine, Sn1-Lpc (15:0), Vescicular
   1-Pentadecanoylglycerophosphocholine, Sn1-Lpc (15:0) [extracellular] -> 1-Pentadecanoylglycerophosphocholine, Sn1-Lpc (15:0) [cytosol]
   Evidence: PMID 10856719

3901. Transport of 1-Octadeca-Trienoylglycerophosphocholine, Sn1-Lpc (18:3, Delta 9, 12, 15), EC 3.6.3.44, 3.6.3.1
   ATP [cytosol] + H2O [cytosol] + 1-Octadeca-Trienoylglycerophosphocholine, Sn1-Lpc (18:3, Delta 9, 12, 15) [cytosol] -> ADP [cytosol] + H+ [cytosol] + Pi [cytosol] + 1-Octadeca-Trienoylglycerophosphocholine, Sn1-Lpc (18:3, Delta 9, 12, 15) [extracellular]
   Genes: ABCB4 or ATP8B1 or ATP8B2 or ABCA1 or ATP10A
   Evidence: PMID 9070263, 11355874, 25947375

3902. Transport of 1-Octadeca-Trienoylglycerophosphocholine, Sn1-Lpc (18:3, Delta 9, 12, 15), Vescicular
   1-Octadeca-Trienoylglycerophosphocholine, Sn1-Lpc (18:3, Delta 9, 12, 15) [extracellular] -> 1-Octadeca-Trienoylglycerophosphocholine, Sn1-Lpc (18:3, Delta 9, 12, 15) [cytosol]
   Evidence: PMID 10856719

3903. Transport of 1-Octadeca-Trienoylglycerophosphocholine, Sn1-Lpc (18:3, Delta 6, 9, 12), EC 3.6.3.44, 3.6.3.1
   ATP [cytosol] + H2O [cytosol] + 1-Octadeca-Trienoylglycerophosphocholine, Sn1-Lpc (18:3, Delta 6, 9, 12) [cytosol] -> ADP [cytosol] + H+ [cytosol] + Pi [cytosol] + 1-Octadeca-Trienoylglycerophosphocholine, Sn1-Lpc (18:3, Delta 6, 9, 12) [extracellular]
   Genes: ABCB4 or ATP8B1 or ATP8B2 or ABCA1 or ATP10A
   Evidence: PMID 9070263, 11355874, 25947375

3904. Transport of 1-Octadeca-Trienoylglycerophosphocholine, Sn1-Lpc (18:3, Delta 6, 9, 12), Vescicular
   1-Octadeca-Trienoylglycerophosphocholine, Sn1-Lpc (18:3, Delta 6, 9, 12) [extracellular] -> 1-Octadeca-Trienoylglycerophosphocholine, Sn1-Lpc (18:3, Delta 6, 9, 12) [cytosol]
   Evidence: PMID 10856719

3905. Transport of 1-NoNADecanoylglycerophosphocholine, Sn1-Lpc (19:0), EC 3.6.3.44, 3.6.3.1
   ATP [cytosol] + H2O [cytosol] + 1-Nonadecanoylglycerophosphocholine, Sn1-Lpc (19:0) [cytosol] -> ADP [cytosol] + H+ [cytosol] + Pi [cytosol] + 1-Nonadecanoylglycerophosphocholine, Sn1-Lpc (19:0) [extracellular]
   Genes: ABCB4 or ATP8B1 or ATP8B2 or ABCA1 or ATP10A
   Evidence: PMID 9070263, 11355874, 25947375

3906. Transport of 1-NoNADecanoylglycerophosphocholine, Sn1-Lpc (19:0), Vescicular, EC 3.6.3.44, 3.6.3.1
   1-Nonadecanoylglycerophosphocholine, Sn1-Lpc (19:0) [extracellular] -> 1-Nonadecanoylglycerophosphocholine, Sn1-Lpc (19:0) [cytosol]
   Evidence: PMID 10856719

3907. Transport of 1-Eicosenoylglycerophosphocholine (Delta 11) , Sn1-Lpc (20:1), EC 3.6.3.44, 3.6.3.1
   ATP [cytosol] + H2O [cytosol] + 1-Eicosenoylglycerophosphocholine (Delta 11) ,Sn1-Lpc (20:1) [cytosol] -> ADP [cytosol] + H+ [cytosol] + Pi [cytosol] + 1-Eicosenoylglycerophosphocholine (Delta 11) ,Sn1-Lpc (20:1) [extracellular]
   Genes: ABCB4 or ATP8B1 or ATP8B2 or ABCA1 or ATP10A
   Evidence: PMID 9070263, 11355874, 25947375

3908. Transport of 1-Eicosenoylglycerophosphocholine (Delta 11) , Sn1-Lpc (20:1), Vescicular, EC 3.6.3.44, 3.6.3.1
   1-Eicosenoylglycerophosphocholine (Delta 11) ,Sn1-Lpc (20:1) [extracellular] -> 1-Eicosenoylglycerophosphocholine (Delta 11) ,Sn1-Lpc (20:1) [cytosol]
   Evidence: PMID 10856719

3909. Transport of 1-Dihomo-Linolenoylglycerophosphocholine (20:3, Delta 8, 11, 14), Lysopc A C20:3, EC 3.6.3.44, 3.6.3.1
   ATP [cytosol] + H2O [cytosol] + 1-Dihomo-Linolenoylglycerophosphocholine (20:3, Delta 8, 11, 14), Lysopc A C20:3 [cytosol] -> ADP [cytosol] + H+ [cytosol] + Pi [cytosol] + 1-Dihomo-Linolenoylglycerophosphocholine (20:3, Delta 8, 11, 14), Lysopc A C20:3 [extracellular]
   Genes: ABCB4 or ATP8B1 or ATP8B2 or ABCA1 or ATP10A
   Evidence: PMID 9070263, 11355874, 25947375

3910. Transport of 1-Dihomo-Linolenoylglycerophosphocholine (20:3, Delta 8, 11, 14), Lysopc A C20:3, Vescicular, EC 3.6.3.44, 3.6.3.1
   1-Dihomo-Linolenoylglycerophosphocholine (20:3, Delta 8, 11, 14), Lysopc A C20:3 [extracellular] -> 1-Dihomo-Linolenoylglycerophosphocholine (20:3, Delta 8, 11, 14), Lysopc A C20:3 [cytosol]
   Evidence: PMID 10856719

3911. Transport of 1-Eicosatetraenoylglycerophosphocholine (Delta 8, 11, 14, 17), Sn1-Lpc (20:4), EC 3.6.3.44, 3.6.3.1
   ATP [cytosol] + H2O [cytosol] + 1-Eicosatetraenoylglycerophosphocholine (Delta 8, 11, 14, 17), Sn1-Lpc (20:4) [cytosol] -> ADP [cytosol] + H+ [cytosol] + Pi [cytosol] + 1-Eicosatetraenoylglycerophosphocholine (Delta 8, 11, 14, 17), Sn1-Lpc (20:4) [extracellular]
   Genes: ABCB4 or ATP8B1 or ATP8B2 or ABCA1 or ATP10A
   Evidence: PMID 9070263, 11355874, 25947375

3912. Transport of 1-Eicosatetraenoylglycerophosphocholine (Delta 8, 11, 14, 17), Sn1-Lpc (20:4), Vescicular, EC 3.6.3.44, 3.6.3.1
   1-Eicosatetraenoylglycerophosphocholine (Delta 8, 11, 14, 17), Sn1-Lpc (20:4) [extracellular] -> 1-Eicosatetraenoylglycerophosphocholine (Delta 8, 11, 14, 17), Sn1-Lpc (20:4) [cytosol]
   Evidence: PMID 10856719

3913. Transport of 1-Eicosapentenoylglycerophosphocholine (Delta 5, 8, 11, 14, 17), Sn1-Lpc (20:5), EC 3.6.3.44, 3.6.3.1
   ATP [cytosol] + H2O [cytosol] + 1-Eicosapentenoylglycerophosphocholine (Delta 5, 8, 11, 14, 17), Sn1-Lpc (20:5) [cytosol] -> ADP [cytosol] + H+ [cytosol] + Pi [cytosol] + 1-Eicosapentenoylglycerophosphocholine (Delta 5, 8, 11, 14, 17), Sn1-Lpc (20:5) [extracellular]
   Genes: ABCB4 or ATP8B1 or ATP8B2 or ABCA1 or ATP10A
   Evidence: PMID 9070263, 11355874, 25947375

3914. Transport of 1-Eicosapentenoylglycerophosphocholine (Delta 5, 8, 11, 14, 17), Sn1-Lpc (20:5), Vescicular, EC 3.6.3.44, 3.6.3.1
   1-Eicosapentenoylglycerophosphocholine (Delta 5, 8, 11, 14, 17), Sn1-Lpc (20:5) [extracellular] -> 1-Eicosapentenoylglycerophosphocholine (Delta 5, 8, 11, 14, 17), Sn1-Lpc (20:5) [cytosol]
   Evidence: PMID 10856719

3915. Transport of 1-Docosatetraenoylglycerophosphocholine (Delta 7, 10, 13, 16), Sn1-Lpc (22:4), EC 3.6.3.44, 3.6.3.1
   ATP [cytosol] + H2O [cytosol] + 1-Docosatetraenoylglycerophosphocholine (Delta 7, 10, 13, 16), Sn1-Lpc (22:4) [cytosol] -> ADP [cytosol] + H+ [cytosol] + Pi [cytosol] + 1-Docosatetraenoylglycerophosphocholine (Delta 7, 10, 13, 16), Sn1-Lpc (22:4) [extracellular]
   Genes: ABCB4 or ATP8B1 or ATP8B2 or ABCA1 or ATP10A
   Evidence: PMID 9070263, 11355874, 25947375

3916. Transport of 1-Docosatetraenoylglycerophosphocholine (Delta 7, 10, 13, 16), Sn1-Lpc (22:4), Vescicular, EC 3.6.3.44, 3.6.3.1
   1-Docosatetraenoylglycerophosphocholine (Delta 7, 10, 13, 16), Sn1-Lpc (22:4) [extracellular] -> 1-Docosatetraenoylglycerophosphocholine (Delta 7, 10, 13, 16), Sn1-Lpc (22:4) [cytosol]
   Evidence: PMID 10856719

3917. Transport of 1-Docosapentenoylglycerophosphocholine (Delta 7, 10, 13, 16, 19), Sn1-Lpc (22:5)-W3, EC 3.6.3.44, 3.6.3.1
   ATP [cytosol] + H2O [cytosol] + 1-Docosapentenoylglycerophosphocholine (Delta 7, 10, 13, 16, 19), Sn1-Lpc (22:5)-W3 [cytosol] -> ADP [cytosol] + H+ [cytosol] + Pi [cytosol] + 1-Docosapentenoylglycerophosphocholine (Delta 7, 10, 13, 16, 19), Sn1-Lpc (22:5)-W3 [extracellular]
   Genes: ABCB4 or ATP8B1 or ATP8B2 or ABCA1 or ATP10A
   Evidence: PMID 9070263, 11355874, 25947375

3918. Transport of 1-Docosapentenoylglycerophosphocholine (Delta 7, 10, 13, 16, 19), Sn1-Lpc (22:5)-W3, Vescicular, EC 3.6.3.44, 3.6.3.1
   1-Docosapentenoylglycerophosphocholine (Delta 7, 10, 13, 16, 19), Sn1-Lpc (22:5)-W3 [extracellular] -> 1-Docosapentenoylglycerophosphocholine (Delta 7, 10, 13, 16, 19), Sn1-Lpc (22:5)-W3 [cytosol]
   Evidence: PMID 10856719

3919. Transport of 1-Docosapentenoylglycerophosphocholine (Delta 4, 7, 10, 13, 16), Sn1-Lpc (22:5)-W6, EC 3.6.3.44, 3.6.3.1
   ATP [cytosol] + H2O [cytosol] + 1-Docosapentenoylglycerophosphocholine (Delta 4, 7, 10, 13, 16), Sn1-Lpc (22:5)-W6 [cytosol] -> ADP [cytosol] + H+ [cytosol] + Pi [cytosol] + 1-Docosapentenoylglycerophosphocholine (Delta 4, 7, 10, 13, 16), Sn1-Lpc (22:5)-W6 [extracellular]
   Genes: ABCB4 or ATP8B1 or ATP8B2 or ABCA1 or ATP10A
   Evidence: PMID 9070263, 11355874, 25947375

3920. Transport of 1-Docosapentenoylglycerophosphocholine (Delta 4, 7, 10, 13, 16), Sn1-Lpc (22:5)-W6, Vescicular, EC 3.6.3.44, 3.6.3.1
   1-Docosapentenoylglycerophosphocholine (Delta 4, 7, 10, 13, 16), Sn1-Lpc (22:5)-W6 [extracellular] -> 1-Docosapentenoylglycerophosphocholine (Delta 4, 7, 10, 13, 16), Sn1-Lpc (22:5)-W6 [cytosol]
   Evidence: PMID 10856719

3921. Transport of 1-Lignocericylglycerophosphocholine (24:0), Lysopc A C24, EC 3.6.3.44, 3.6.3.1
   ATP [cytosol] + H2O [cytosol] + 1-Lignocericylglycerophosphocholine (24:0), Lysopc A C24 [cytosol] -> ADP [cytosol] + H+ [cytosol] + Pi [cytosol] + 1-Lignocericylglycerophosphocholine (24:0), Lysopc A C24 [extracellular]
   Genes: ABCB4 or ATP8B1 or ATP8B2 or ABCA1 or ATP10A
   Evidence: PMID 9070263, 11355874, 25947375

3922. Transport of 1-Lignocericylglycerophosphocholine (24:0), Lysopc A C24, Vescicular, EC 3.6.3.44, 3.6.3.1
   1-Lignocericylglycerophosphocholine (24:0), Lysopc A C24 [extracellular] -> 1-Lignocericylglycerophosphocholine (24:0), Lysopc A C24 [cytosol]
   Evidence: PMID 10856719

3923. Transport of 1-Oleoylglycerophosphocholine (Delta 9), EC 3.6.3.44, 3.6.3.1
   ATP [cytosol] + H2O [cytosol] + 1-Oleoylglycerophosphocholine (Delta 9) [cytosol] -> ADP [cytosol] + H+ [cytosol] + Pi [cytosol] + 1-Oleoylglycerophosphocholine (Delta 9) [extracellular]
   Genes: ABCB4 or ATP8B1 or ATP8B2 or ABCA1 or ATP10A
   Evidence: PMID 9070263, 11355874, 25947375

3924. Transport of 1-Oleoylglycerophosphocholine (Delta 9), Vescicular, EC 3.6.3.44, 3.6.3.1
   1-Oleoylglycerophosphocholine (Delta 9) [extracellular] -> 1-Oleoylglycerophosphocholine (Delta 9) [cytosol]
   Evidence: PMID 10856719

3925. Transport of 1-Palmitoleoylglycerophosphocholine (Delta 9), EC 3.6.3.44, 3.6.3.1
   ATP [cytosol] + H2O [cytosol] + 1-Palmitoleoylglycerophosphocholine (Delta 9) [cytosol] -> ADP [cytosol] + H+ [cytosol] + Pi [cytosol] + 1-Palmitoleoylglycerophosphocholine (Delta 9) [extracellular]
   Genes: ABCB4 or ATP8B1 or ATP8B2 or ABCA1 or ATP10A
   Evidence: PMID 9070263, 11355874, 25947375

3926. Transport of 1-Palmitoleoylglycerophosphocholine (Delta 9), Vescicular, EC 3.6.3.44, 3.6.3.1
   1-Palmitoleoylglycerophosphocholine (Delta 9) [extracellular] -> 1-Palmitoleoylglycerophosphocholine (Delta 9) [cytosol]
   Evidence: PMID 10856719

3927. Transport of 1-Stearoylglycerophosphocholine, EC 3.6.3.44, 3.6.3.1
   ATP [cytosol] + H2O [cytosol] + 1-Stearoylglycerophosphocholine [cytosol] -> ADP [cytosol] + H+ [cytosol] + Pi [cytosol] + 1-Stearoylglycerophosphocholine [extracellular]
   Genes: ABCB4 or ATP8B1 or ATP8B2 or ABCA1 or ATP10A
   Evidence: PMID 9070263, 11355874, 25947375

3928. Transport of 1-Stearoylglycerophosphocholine, Vescicular, EC 3.6.3.44, 3.6.3.1
   1-Stearoylglycerophosphocholine [extracellular] -> 1-Stearoylglycerophosphocholine [cytosol]
   Evidence: PMID 10856719

3929. Transport of 1-Didecanoylglycerophosphoethanolamine (C12:0 Pe), EC 3.6.3.1
   ATP [cytosol] + H2O [cytosol] + 1-Didecanoylglycerophosphoethanolamine (C12:0 Pe) [cytosol] -> ADP [cytosol] + H+ [cytosol] + Pi [cytosol] + 1-Didecanoylglycerophosphoethanolamine (C12:0 Pe) [extracellular]
   Genes: ATP11A or ATP11C
   Evidence: PMID 25947375

3930. Transport of 1-Didecanoylglycerophosphoethanolamine (C12:0 Pe), Vescicular, EC 3.6.3.44, 3.6.3.1
   1-Didecanoylglycerophosphoethanolamine (C12:0 Pe) [extracellular] -> 1-Didecanoylglycerophosphoethanolamine (C12:0 Pe) [cytosol]
   Evidence: PMID 10856719

3931. Transport of 1-Tridecanoylglycerophosphoethanolamine (C13:0 Pe), EC 3.6.3.1
   ATP [cytosol] + H2O [cytosol] + 1-Tridecanoylglycerophosphoethanolamine (C13:0 Pe) [cytosol] -> ADP [cytosol] + H+ [cytosol] + Pi [cytosol] + 1-Tridecanoylglycerophosphoethanolamine (C13:0 Pe) [extracellular]
   Genes: ATP11A or ATP11C
   Evidence: PMID 25947375

3932. Transport of 1-Tridecanoylglycerophosphoethanolamine (C13:0 Pe), Vescicular, EC 3.6.3.44, 3.6.3.1
   1-Tridecanoylglycerophosphoethanolamine (C13:0 Pe) [extracellular] -> 1-Tridecanoylglycerophosphoethanolamine (C13:0 Pe) [cytosol]
   Evidence: PMID 10856719

3933. Transport of 1-Myristoylglycerophosphoethanolamine (C14:0 Pe), EC 3.6.3.1
   ATP [cytosol] + H2O [cytosol] + 1-Myristoylglycerophosphoethanolamine (C14:0 Pe) [cytosol] -> ADP [cytosol] + H+ [cytosol] + Pi [cytosol] + 1-Myristoylglycerophosphoethanolamine (C14:0 Pe) [extracellular]
   Genes: ATP11A or ATP11C
   Evidence: PMID 25947375

3934. Transport of 1-Myristoylglycerophosphoethanolamine (C14:0 Pe), Vescicular, EC 3.6.3.44, 3.6.3.1
   1-Myristoylglycerophosphoethanolamine (C14:0 Pe) [extracellular] -> 1-Myristoylglycerophosphoethanolamine (C14:0 Pe) [cytosol]
   Evidence: PMID 10856719

3935. Transport of 1-Pentadecanoylglycerophosphoethanolamine (C15:0 Pe), EC 3.6.3.1
   ATP [cytosol] + H2O [cytosol] + 1-Pentadecanoylglycerophosphoethanolamine (C15:0 Pe) [cytosol] -> ADP [cytosol] + H+ [cytosol] + Pi [cytosol] + 1-Pentadecanoylglycerophosphoethanolamine (C15:0 Pe) [extracellular]
   Genes: ATP11A or ATP11C
   Evidence: PMID 25947375

3936. Transport of 1-Pentadecanoylglycerophosphoethanolamine (C15:0 Pe), Vescicular, EC 3.6.3.44, 3.6.3.1
   1-Pentadecanoylglycerophosphoethanolamine (C15:0 Pe) [extracellular] -> 1-Pentadecanoylglycerophosphoethanolamine (C15:0 Pe) [cytosol]
   Evidence: PMID 10856719

3937. Transport of 1-Hexadecenoylglycerophosphoethanolamine (C16:1 Pe, Delta 9), EC 3.6.3.1
   ATP [cytosol] + H2O [cytosol] + 1-Hexadecenoylglycerophosphoethanolamine (C16:1 Pe, Delta 9) [cytosol] -> ADP [cytosol] + H+ [cytosol] + Pi [cytosol] + 1-Hexadecenoylglycerophosphoethanolamine (C16:1 Pe, Delta 9) [extracellular]
   Genes: ATP11A or ATP11C
   Evidence: PMID 25947375

3938. Transport of 1-Hexadecenoylglycerophosphoethanolamine (C16:1 Pe, Delta 9), Vescicular, EC 3.6.3.44, 3.6.3.1
   1-Hexadecenoylglycerophosphoethanolamine (C16:1 Pe, Delta 9) [extracellular] -> 1-Hexadecenoylglycerophosphoethanolamine (C16:1 Pe, Delta 9) [cytosol]
   Evidence: PMID 10856719

3939. Transport of 1-Heptadecanoylglycerophosphoethanolamine (C17:0 Pe), EC 3.6.3.1
   ATP [cytosol] + H2O [cytosol] + 1-Heptadecanoylglycerophosphoethanolamine (C17:0 Pe) [cytosol] -> ADP [cytosol] + H+ [cytosol] + Pi [cytosol] + 1-Heptadecanoylglycerophosphoethanolamine (C17:0 Pe) [extracellular]
   Genes: ATP11A or ATP11C
   Evidence: PMID 25947375

3940. Transport of 1-Heptadecanoylglycerophosphoethanolamine (C17:0 Pe), Vescicular, EC 3.6.3.44, 3.6.3.1
   1-Heptadecanoylglycerophosphoethanolamine (C17:0 Pe) [extracellular] -> 1-Heptadecanoylglycerophosphoethanolamine (C17:0 Pe) [cytosol]
   Evidence: PMID 10856719

3941. 1-Eicosatrienoylglycerophosphoethanolamine (Delta 11, 14, 17), Lpe (20:3), EC 3.6.3.1
   ATP [cytosol] + H2O [cytosol] + 1-Eicosatrienoylglycerophosphoethanolamine (Delta 11, 14, 17), Lpe (20:3) [cytosol] -> ADP [cytosol] + H+ [cytosol] + Pi [cytosol] + 1-Eicosatrienoylglycerophosphoethanolamine (Delta 11, 14, 17), Lpe (20:3) [extracellular]
   Genes: ATP11A or ATP11C
   Evidence: PMID 25947375

3942. 1-Eicosatrienoylglycerophosphoethanolamine (Delta 11, 14, 17), Lpe (20:3), Vescicular, EC 3.6.3.44, 3.6.3.1
   1-Eicosatrienoylglycerophosphoethanolamine (Delta 11, 14, 17), Lpe (20:3) [extracellular] -> 1-Eicosatrienoylglycerophosphoethanolamine (Delta 11, 14, 17), Lpe (20:3) [cytosol]
   Evidence: PMID 10856719

3943. Transport of 1-Docosahexenoylglyceroethanolamine (Delta 4, 7, 10, 13, 16, 19), Lpe (22:6), EC 3.6.3.1
   ATP [cytosol] + H2O [cytosol] + 1-Docosahexenoylglyceroethanolamine (Delta 4, 7, 10, 13, 16, 19), Lpe (22:6) [cytosol] -> ADP [cytosol] + H+ [cytosol] + Pi [cytosol] + 1-Docosahexenoylglyceroethanolamine (Delta 4, 7, 10, 13, 16, 19), Lpe (22:6) [extracellular]
   Genes: ATP11A or ATP11C
   Evidence: PMID 25947375

3944. Transport of 1-Docosahexenoylglyceroethanolamine (Delta 4, 7, 10, 13, 16, 19), Lpe (22:6), Vescicular, EC 3.6.3.44, 3.6.3.1
   1-Docosahexenoylglyceroethanolamine (Delta 4, 7, 10, 13, 16, 19), Lpe (22:6) [extracellular] -> 1-Docosahexenoylglyceroethanolamine (Delta 4, 7, 10, 13, 16, 19), Lpe (22:6) [cytosol]
   Evidence: PMID 10856719

3945. Transport of 2-Linoleoylglycerophosphoethanolamine, EC 3.6.3.1
   ATP [cytosol] + H2O [cytosol] + 2-Linoleoylglycerophosphoethanolamine [cytosol] -> ADP [cytosol] + H+ [cytosol] + Pi [cytosol] + 2-Linoleoylglycerophosphoethanolamine [extracellular]
   Genes: ATP11A or ATP11C
   Evidence: PMID 25947375

3946. Transport of 2-Linoleoylglycerophosphoethanolamine, Vescicular, EC 3.6.3.44, 3.6.3.1
   2-Linoleoylglycerophosphoethanolamine [extracellular] -> 2-Linoleoylglycerophosphoethanolamine [cytosol]
   Evidence: PMID 10856719

3947. Transport of 1-Arachidonoyl-Sn-Glycero-3-Phosphoethanolamine, EC 3.6.3.1
   ATP [cytosol] + H2O [cytosol] + 1-Arachidonoyl-Sn-Glycero-3-Phosphoethanolamine [cytosol] -> ADP [cytosol] + H+ [cytosol] + Pi [cytosol] + 1-Arachidonoyl-Sn-Glycero-3-Phosphoethanolamine [extracellular]
   Genes: ATP11A or ATP11C
   Evidence: PMID 25947375

3948. Transport of 1-Arachidonoyl-Sn-Glycero-3-Phosphoethanolamine, Vescicular, EC 3.6.3.44, 3.6.3.1
   1-Arachidonoyl-Sn-Glycero-3-Phosphoethanolamine [extracellular] -> 1-Arachidonoyl-Sn-Glycero-3-Phosphoethanolamine [cytosol]
   Evidence: PMID 10856719

3949. Transport of 1-Dihomo-Linolenoylglycerophosphoethanolamine (20:3, Delta 8, 11, 14), EC 3.6.3.1
   ATP [cytosol] + H2O [cytosol] + 1-Dihomo-Linolenoylglycerophosphoethanolamine (20:3, Delta 8, 11, 14) [cytosol] -> ADP [cytosol] + H+ [cytosol] + Pi [cytosol] + 1-Dihomo-Linolenoylglycerophosphoethanolamine (20:3, Delta 8, 11, 14) [extracellular]
   Genes: ATP11A or ATP11C
   Evidence: PMID 25947375

3950. Transport of 1-Dihomo-Linolenoylglycerophosphoethanolamine (20:3, Delta 8, 11, 14), Vescicular, EC 3.6.3.44, 3.6.3.1
   1-Dihomo-Linolenoylglycerophosphoethanolamine (20:3, Delta 8, 11, 14) [extracellular] -> 1-Dihomo-Linolenoylglycerophosphoethanolamine (20:3, Delta 8, 11, 14) [cytosol]
   Evidence: PMID 10856719

3951. Transport of 1-Linoleoylglycerophosphoethanolamine (Delta 9, 12), EC 3.6.3.1
   ATP [cytosol] + H2O [cytosol] + 1-Linoleoylglycerophosphoethanolamine (Delta 9,12) [cytosol] -> ADP [cytosol] + H+ [cytosol] + Pi [cytosol] + 1-Linoleoylglycerophosphoethanolamine (Delta 9,12) [extracellular]
   Genes: ATP11A or ATP11C
   Evidence: PMID 25947375

3952. Transport of 1-Linoleoylglycerophosphoethanolamine (Delta 9, 12), Vescicular, EC 3.6.3.44, 3.6.3.1
   1-Linoleoylglycerophosphoethanolamine (Delta 9,12) [extracellular] -> 1-Linoleoylglycerophosphoethanolamine (Delta 9,12) [cytosol]
   Evidence: PMID 10856719

3953. Transport of 1-Palmitoylglycerophosphoethanolamine, EC 3.6.3.1
   ATP [cytosol] + H2O [cytosol] + 1-Palmitoylglycerophosphoethanolamine [cytosol] -> ADP [cytosol] + H+ [cytosol] + Pi [cytosol] + 1-Palmitoylglycerophosphoethanolamine [extracellular]
   Genes: ATP11A or ATP11C
   Evidence: PMID 25947375

3954. Transport of 1-Palmitoylglycerophosphoethanolamine, Vescicular, EC 3.6.3.1
   1-Palmitoylglycerophosphoethanolamine [extracellular] -> 1-Palmitoylglycerophosphoethanolamine [cytosol]
   Evidence: PMID 10856719

3955. Transport of 1-Oleoylglycerophosphoethanolamine (Delta 9), EC 3.6.3.1
   ATP [cytosol] + H2O [cytosol] + 1-Oleoylglycerophosphoethanolamine (Delta 9) [cytosol] -> ADP [cytosol] + H+ [cytosol] + Pi [cytosol] + 1-Oleoylglycerophosphoethanolamine (Delta 9) [extracellular]
   Genes: ATP11A or ATP11C
   Evidence: PMID 25947375

3956. Transport of 1-Oleoylglycerophosphoethanolamine (Delta 9), Vescicular, EC 3.6.3.1
   1-Oleoylglycerophosphoethanolamine (Delta 9) [extracellular] -> 1-Oleoylglycerophosphoethanolamine (Delta 9) [cytosol]
   Evidence: PMID 10856719

3957. Transport of 1-Palmitoylglycerophosphocholine, EC 3.6.3.44, 3.6.3.1
   ATP [cytosol] + H2O [cytosol] + 1-Palmitoylglycerophosphocholine [cytosol] -> ADP [cytosol] + H+ [cytosol] + Pi [cytosol] + 1-Palmitoylglycerophosphocholine [extracellular]
   Genes: ABCB4 or ATP8B1 or ATP8B2 or ABCA1 or ATP10A
   Evidence: PMID 9070263, 11355874, 25947375

3958. Transport of 1-Palmitoylglycerophosphocholine, Vescicular, EC 3.6.3.44, 3.6.3.1
   1-Palmitoylglycerophosphocholine [extracellular] -> 1-Palmitoylglycerophosphocholine [cytosol]
   Evidence: PMID 10856719

3959. Transport of 1-Stearoylglycerophosphoethanolamine, EC 3.6.3.1
   ATP [cytosol] + H2O [cytosol] + 1-Stearoylglycerophosphoethanolamine [cytosol] -> ADP [cytosol] + H+ [cytosol] + Pi [cytosol] + 1-Stearoylglycerophosphoethanolamine [extracellular]
   Genes: ATP11A or ATP11C
   Evidence: PMID 25947375

3960. Transport of 1-Stearoylglycerophosphoethanolamine, Vescicular, EC 3.6.3.1
   1-Stearoylglycerophosphoethanolamine [extracellular] -> 1-Stearoylglycerophosphoethanolamine [cytosol]
   Evidence: PMID 10856719

3961. Transport of Sphingomyelin (D18:0/24:1)
   Sm (D18:0/24:1), Sphingomyelin [cytosol] -> Sm (D18:0/24:1), Sphingomyelin [extracellular]

3962. Transport of Sphingomyelin (D18:0/24:1) Vescicular Transport, EC 3.6.3.1
   Sm (D18:0/24:1), Sphingomyelin [extracellular] -> Sm (D18:0/24:1), Sphingomyelin [cytosol]
   Evidence: PMID 11581500, 10856719

3963. Transport of Sphingomyelin (D18:0/24:1), Active Transport, EC 3.6.3.44
   ATP [cytosol] + H2O [cytosol] + Sm (D18:0/24:1), Sphingomyelin [cytosol] -> ADP [cytosol] + H+ [cytosol] + Pi [cytosol] + Sm (D18:0/24:1), Sphingomyelin [extracellular]
   Genes: ABCB1 or ABCC1

3964. Transport of Sphingomyelin (D18:1/14:0)
   Sm (D18:1/14:0), Sphingomyelin [cytosol] -> Sm (D18:1/14:0), Sphingomyelin [extracellular]

3965. Transport of Sphingomyelin (D18:1/14:0), Vescicular Transport, EC 3.6.3.1
   Sm (D18:1/14:0), Sphingomyelin [extracellular] -> Sm (D18:1/14:0), Sphingomyelin [cytosol]
   Evidence: PMID 11581500, 10856719

3966. Transport of Sphingomyelin (D18:1/14:0), Active Transport, EC 3.6.3.44
   ATP [cytosol] + H2O [cytosol] + Sm (D18:1/14:0), Sphingomyelin [cytosol] -> ADP [cytosol] + H+ [cytosol] + Pi [cytosol] + Sm (D18:1/14:0), Sphingomyelin [extracellular]
   Genes: ABCB1 or ABCC1

3967. Transport of Sphingomyelin (D18:1/15:0)
   Sm (D18:1/15:0), Sphingomyelin [cytosol] -> Sm (D18:1/15:0), Sphingomyelin [extracellular]

3968. Transport of Sphingomyelin (D18:1/15:0), Vescicular Transport, EC 3.6.3.1
   Sm (D18:1/15:0), Sphingomyelin [extracellular] -> Sm (D18:1/15:0), Sphingomyelin [cytosol]
   Evidence: PMID 11581500, 10856719

3969. Transport of Sphingomyelin (D18:1/15:0), Active Transport, EC 3.6.3.44
   ATP [cytosol] + H2O [cytosol] + Sm (D18:1/15:0), Sphingomyelin [cytosol] -> ADP [cytosol] + H+ [cytosol] + Pi [cytosol] + Sm (D18:1/15:0), Sphingomyelin [extracellular]
   Genes: ABCB1 or ABCC1

3970. Transport of Sphingomyelin (D18:1/16:0)
   Sm (D18:1/16:0), Sphingomyelin [cytosol] -> Sm (D18:1/16:0), Sphingomyelin [extracellular]

3971. Transport of Sphingomyelin (D18:1/16:0), Vescicular Transport, EC 3.6.3.1
   Sm (D18:1/16:0), Sphingomyelin [extracellular] -> Sm (D18:1/16:0), Sphingomyelin [cytosol]
   Evidence: PMID 11581500, 10856719

3972. Transport of Sphingomyelin (D18:1/16:0), Active Transport, EC 3.6.3.44
   ATP [cytosol] + H2O [cytosol] + Sm (D18:1/16:0), Sphingomyelin [cytosol] -> ADP [cytosol] + H+ [cytosol] + Pi [cytosol] + Sm (D18:1/16:0), Sphingomyelin [extracellular]
   Genes: ABCB1 or ABCC1

3973. Transport of Sphingomyelin (D18:1/16:1)
   Sm (D18:1/16:1), Sphingomyelin [cytosol] -> Sm (D18:1/16:1), Sphingomyelin [extracellular]

3974. Transport of Sphingomyelin (D18:1/16:1), Vescicular Transport, EC 3.6.3.1
   Sm (D18:1/16:1), Sphingomyelin [extracellular] -> Sm (D18:1/16:1), Sphingomyelin [cytosol]
   Evidence: PMID 11581500, 10856719

3975. Transport of Sphingomyelin (D18:1/16:1), Active Transport, EC 3.6.3.44
   ATP [cytosol] + H2O [cytosol] + Sm (D18:1/16:1), Sphingomyelin [cytosol] -> ADP [cytosol] + H+ [cytosol] + Pi [cytosol] + Sm (D18:1/16:1), Sphingomyelin [extracellular]
   Genes: ABCB1 or ABCC1

3976. Transport of Sphingomyelin (D18:1/17:0), EC 2.3.1.13
   Sm (D18:1/17:0), Sphingomyelin [cytosol] -> Sm (D18:1/17:0), Sphingomyelin [extracellular]

3977. Transport of Sphingomyelin (D18:1/17:0), Vescicular, EC 3.6.3.1
   Sm (D18:1/17:0), Sphingomyelin [extracellular] -> Sm (D18:1/17:0), Sphingomyelin [cytosol]
   Evidence: PMID 11581500, 10856719

3978. Transport of Sphingomyelin (D18:1/17:0), Active, EC 3.6.3.44
   ATP [cytosol] + H2O [cytosol] + Sm (D18:1/17:0), Sphingomyelin [cytosol] -> ADP [cytosol] + H+ [cytosol] + Pi [cytosol] + Sm (D18:1/17:0), Sphingomyelin [extracellular]
   Genes: ABCB1 or ABCC1

3979. Transport of Sphingomyelin (D18:1/18:0)
   Sm (D18:1/18:0), Sphingomyelin [cytosol] -> Sm (D18:1/18:0), Sphingomyelin [extracellular]

3980. Transport of Sphingomyelin (D18:1/18:0), Vescicular
   Sm (D18:1/18:0), Sphingomyelin [extracellular] -> Sm (D18:1/18:0), Sphingomyelin [cytosol]
   Evidence: PMID 11581500, 10856719

3981. Transport of Sphingomyelin (D18:1/18:0), Active, EC 3.6.3.44
   ATP [cytosol] + H2O [cytosol] + Sm (D18:1/18:0), Sphingomyelin [cytosol] -> ADP [cytosol] + H+ [cytosol] + Pi [cytosol] + Sm (D18:1/18:0), Sphingomyelin [extracellular]
   Genes: ABCB1 or ABCC1

3982. Transport of Sphingomyelin (D18:1/18:1)
   Sm (D18:1/18:1), Sphingomyelin [cytosol] -> Sm (D18:1/18:1), Sphingomyelin [extracellular]

3983. Transport of Sphingomyelin (D18:1/18:1), Vescicular
   Sm (D18:1/18:1), Sphingomyelin [extracellular] -> Sm (D18:1/18:1), Sphingomyelin [cytosol]
   Evidence: PMID 11581500, 10856719

3984. Transport of Sphingomyelin (D18:1/18:1), Active, EC 3.6.3.44
   ATP [cytosol] + H2O [cytosol] + Sm (D18:1/18:1), Sphingomyelin [cytosol] -> ADP [cytosol] + H+ [cytosol] + Pi [cytosol] + Sm (D18:1/18:1), Sphingomyelin [extracellular]
   Genes: ABCB1 or ABCC1

3985. Transport of Sphingomyelin (D18:1/20:0)
   Sm (D18:1/20:0), Sphingomyelin [cytosol] -> Sm (D18:1/20:0), Sphingomyelin [extracellular]

3986. Transport of Sphingomyelin (D18:1/20:0), Vescicular
   Sm (D18:1/20:0), Sphingomyelin [extracellular] -> Sm (D18:1/20:0), Sphingomyelin [cytosol]
   Evidence: PMID 11581500, 10856719

3987. Transport of Sphingomyelin (D18:1/20:0), Active, EC 3.6.3.44
   ATP [cytosol] + H2O [cytosol] + Sm (D18:1/20:0), Sphingomyelin [cytosol] -> ADP [cytosol] + H+ [cytosol] + Pi [cytosol] + Sm (D18:1/20:0), Sphingomyelin [extracellular]
   Genes: ABCB1 or ABCC1

3988. Transport of Sphingomyelin (D18:1/20:1)
   Sm (D18:1/20:1), Sphingomyelin [cytosol] -> Sm (D18:1/20:1), Sphingomyelin [extracellular]

3989. Transport of Sphingomyelin (D18:1/20:1), Vescicular
   Sm (D18:1/20:1), Sphingomyelin [extracellular] -> Sm (D18:1/20:1), Sphingomyelin [cytosol]
   Evidence: PMID 11581500, 10856719

3990. Transport of Sphingomyelin (D18:1/20:1), Active, EC 3.6.3.44
   ATP [cytosol] + H2O [cytosol] + Sm (D18:1/20:1), Sphingomyelin [cytosol] -> ADP [cytosol] + H+ [cytosol] + Pi [cytosol] + Sm (D18:1/20:1), Sphingomyelin [extracellular]
   Genes: ABCB1 or ABCC1

3991. Transport of Sphingomyelin (D18:1/21:0)
   Sm (D18:1/21:0), Sphingomyelin [cytosol] -> Sm (D18:1/21:0), Sphingomyelin [extracellular]

3992. Transport of Sphingomyelin (D18:1/21:0), Vescicular
   Sm (D18:1/21:0), Sphingomyelin [extracellular] -> Sm (D18:1/21:0), Sphingomyelin [cytosol]
   Evidence: PMID 11581500, 10856719

3993. Transport of Sphingomyelin (D18:1/21:0), Active, EC 3.6.3.44
   ATP [cytosol] + H2O [cytosol] + Sm (D18:1/21:0), Sphingomyelin [cytosol] -> ADP [cytosol] + H+ [cytosol] + Pi [cytosol] + Sm (D18:1/21:0), Sphingomyelin [extracellular]
   Genes: ABCB1 or ABCC1

3994. Transport of Sphingomyelin (D18:1/22:0)
   Sm (D18:1/22:0), Sphingomyelin [cytosol] -> Sm (D18:1/22:0), Sphingomyelin [extracellular]

3995. Transport of Sphingomyelin (D18:1/22:0), Vescicular Transport
   Sm (D18:1/22:0), Sphingomyelin [extracellular] -> Sm (D18:1/22:0), Sphingomyelin [cytosol]
   Evidence: PMID 11581500, 10856719

3996. Transport of Sphingomyelin (D18:1/22:0), Active Transport, EC 3.6.3.44
   ATP [cytosol] + H2O [cytosol] + Sm (D18:1/22:0), Sphingomyelin [cytosol] -> ADP [cytosol] + H+ [cytosol] + Pi [cytosol] + Sm (D18:1/22:0), Sphingomyelin [extracellular]
   Genes: ABCB1 or ABCC1

3997. Transport of Sphingomyelin (D18:1/22:1), EC 2.3.1.13
   Sm (D18:1/22:1), Sphingomyelin [cytosol] -> Sm (D18:1/22:1), Sphingomyelin [extracellular]

3998. Transport of Sphingomyelin (D18:1/22:1), Vescicular
   Sm (D18:1/22:1), Sphingomyelin [extracellular] -> Sm (D18:1/22:1), Sphingomyelin [cytosol]
   Evidence: PMID 11581500, 10856719

3999. Transport of Sphingomyelin (D18:1/22:1), Active, EC 3.6.3.44
   ATP [cytosol] + H2O [cytosol] + Sm (D18:1/22:1), Sphingomyelin [cytosol] -> ADP [cytosol] + H+ [cytosol] + Pi [cytosol] + Sm (D18:1/22:1), Sphingomyelin [extracellular]
   Genes: ABCB1 or ABCC1

4000. Transport of Sphingomyelin (D18:1/23:0)
   Sm (D18:1/23:0), Sphingomyelin [cytosol] -> Sm (D18:1/23:0), Sphingomyelin [extracellular]

4001. Transport of Sphingomyelin (D18:1/23:0), Vescicular
   Sm (D18:1/23:0), Sphingomyelin [extracellular] -> Sm (D18:1/23:0), Sphingomyelin [cytosol]
   Evidence: PMID 11581500, 10856719

4002. Transport of Sphingomyelin (D18:1/23:0), Active, EC 3.6.3.44
   ATP [cytosol] + H2O [cytosol] + Sm (D18:1/23:0), Sphingomyelin [cytosol] -> ADP [cytosol] + H+ [cytosol] + Pi [cytosol] + Sm (D18:1/23:0), Sphingomyelin [extracellular]
   Genes: ABCB1 or ABCC1

4003. Transport of Sphingomyelin (D18:0/24:0)
   Sm (D18:0/24:0), Sphingomyelin [cytosol] -> Sm (D18:0/24:0), Sphingomyelin [extracellular]

4004. Transport of Sphingomyelin (D18:0/24:0), Vescicular Transport
   Sm (D18:0/24:0), Sphingomyelin [extracellular] -> Sm (D18:0/24:0), Sphingomyelin [cytosol]
   Evidence: PMID 11581500, 10856719

4005. Transport of Sphingomyelin (D18:0/24:0), Active Transport, EC 3.6.3.44
   ATP [cytosol] + H2O [cytosol] + Sm (D18:0/24:0), Sphingomyelin [cytosol] -> ADP [cytosol] + H+ [cytosol] + Pi [cytosol] + Sm (D18:0/24:0), Sphingomyelin [extracellular]
   Genes: ABCB1 or ABCC1

4006. Transport of Sphingomyelin (D18:0/25:0)
   Sm (D18:0/25:0), Sphingomyelin [cytosol] -> Sm (D18:0/25:0), Sphingomyelin [extracellular]

4007. Transport of Sphingomyelin (D18:0/25:0), Vescicular Transport
   Sm (D18:0/25:0), Sphingomyelin [extracellular] -> Sm (D18:0/25:0), Sphingomyelin [cytosol]
   Evidence: PMID 11581500, 10856719

4008. Transport of Sphingomyelin (D18:0/25:0), Active Transport, EC 3.6.3.44
   ATP [cytosol] + H2O [cytosol] + Sm (D18:0/25:0), Sphingomyelin [cytosol] -> ADP [cytosol] + H+ [cytosol] + Pi [cytosol] + Sm (D18:0/25:0), Sphingomyelin [extracellular]
   Genes: ABCB1 or ABCC1

4009. Transport of 2-Hydroxy-Isocaproate, Extracellular, Uptake, EC 3.6.3.44
   2-Hydroxy-Isocaproate [extracellular] -> 2-Hydroxy-Isocaproate [cytosol]

4010. Transport of 2-Hydroxy-Isocaproate, Extracellular, Secretion
   2-Hydroxy-Isocaproate [cytosol] -> 2-Hydroxy-Isocaproate [extracellular]

4011. Facilitated Diffusion via Aquaporin into Extracellular Space, EC 3.6.3.44
   methylamine [cytosol] <-> methylamine [extracellular]
   Genes: AQP8
   Evidence: PMID 15948717

4012. Transport via Proton Antiport (Ammonium Transporter Rh Type C Or Type B) into Extracellular Space
   H+ [cytosol] + methylamine [extracellular] <-> H+ [extracellular] + methylamine [cytosol]
   Genes: RHBG or RHCG

4013. Uptake via Octn2 Transporter into Extracellular Space
   Na+ [extracellular] + hexadecenoylcarnitine(9) [extracellular] -> hexadecenoylcarnitine(9) [cytosol] + Na+ [cytosol]
   Genes: SLC1A5 or SLC22A5
   Evidence: PMID 9685390, 11306651

4014. Passive Diffusion into Extracellular Space
   hexadecenoylcarnitine(9) [cytosol] <-> hexadecenoylcarnitine(9) [extracellular]
   Evidence: PMID 26037250

4015. Transport As Vitamin D
   calcitriol [extracellular] -> calcitriol [cytosol]
   Genes: NPC1L1 or SCARB1 or CD36

4016. Assumed Passive Diffusion into Extracellular Space
   calcitriol [cytosol] -> calcitriol [extracellular]

4017. Transport of Apo B, Extracellular
   apoB100 [cytosol] -> apoB100 [extracellular]

4018. Transport of Apo B, Extracellular
   apoB100 [extracellular] -> apoB100 [cytosol]

4019. Transport of Apo C1, Extracellular
   apoC1 [cytosol] -> apoC1 [extracellular]

4020. Transport of Apo C1, Extracellular
   apoC1 [extracellular] -> apoC1 [cytosol]

4021. Transport of Apo C2, Extracellular
   apoC2 [cytosol] -> apoC2 [extracellular]

4022. Transport of Apo C2, Extracellular
   apoC2 [extracellular] -> apoC2 [cytosol]

4023. Transport of Apo C3, Extracellular
   apoC3 [cytosol] -> apoC3 [extracellular]

4024. Transport of Apo C3, Extracellular
   apoC3 [extracellular] -> apoC3 [cytosol]

4025. Transport of Apo E, Extracellular
   apoE [cytosol] -> apoE [extracellular]

4026. Transport of Apo E, Extracellular
   apoE [extracellular] -> apoE [cytosol]

4027. HMR_10082
   ATP [cytosol] + H2O [cytosol] + omega-muricholic acid [cytosol] -> ADP [cytosol] + H+ [cytosol] + Pi [cytosol] + omega-muricholic acid [extracellular]
   Genes: ABCB11 or ABCC3
   Evidence: PMID 17404808, 19498215

4028. HMR_10118
   2 Na+ [extracellular] + omega-muricholic acid [extracellular] -> 2 Na+ [cytosol] + omega-muricholic acid [cytosol]
   Genes: SLC10A1
   Evidence: PMID 17404808, 19498215

4029. HMR_10103
   ATP [cytosol] + H2O [cytosol] + hyocholic acid [cytosol] -> ADP [cytosol] + H+ [cytosol] + Pi [cytosol] + hyocholic acid [extracellular]
   Genes: ABCB11 or ABCC3
   Evidence: PMID 17404808, 19498215

4030. HMR_10119
   2 Na+ [extracellular] + hyocholic acid [extracellular] -> 2 Na+ [cytosol] + hyocholic acid [cytosol]
   Genes: SLC10A1
   Evidence: PMID 17404808, 19498215

4031. HMR_10110
   ATP [cytosol] + H2O [cytosol] + dehydrocholic acid [cytosol] -> ADP [cytosol] + H+ [cytosol] + Pi [cytosol] + dehydrocholic acid [extracellular]
   Genes: ABCB11 or ABCC3
   Evidence: PMID 17404808, 19498215

4032. HMR_10120
   2 Na+ [extracellular] + dehydrocholic acid [extracellular] -> 2 Na+ [cytosol] + dehydrocholic acid [cytosol]
   Genes: SLC10A1
   Evidence: PMID 17404808, 19498215

4033. HMR_10125
   ATP [cytosol] + H2O [cytosol] + tauro-hyodeoxycholic acid [cytosol] -> ADP [cytosol] + H+ [cytosol] + Pi [cytosol] + tauro-hyodeoxycholic acid [extracellular]
   Genes: ABCB11 or ABCC3
   Evidence: PMID 17404808, 19498215

4034. HMR_10127
   2 Na+ [extracellular] + tauro-hyodeoxycholic acid [extracellular] -> 2 Na+ [cytosol] + tauro-hyodeoxycholic acid [cytosol]
   Genes: SLC10A1
   Evidence: PMID 17404808, 19498215

Boundary reactions, extracellular, both ways: lathosterol.